Fructose and mannose metabolism in Acinetobacter baumannii AB TG19617
Subsystem of AGORA2 Acinetobacter baumannii AB TG19617, a genome-scale metabolic model of Acinetobacter baumannii AB TG19617, version 2.01. It holds 3 reactions and 4 genes.

1. D-Fructose 1-Phosphate D-Glyceraldehyde-3-Phosphate-Lyase, EC 4.1.2.13
   D-Fructose 1-phosphate <-> Dihydroxyacetone phosphate + D-Glyceraldehyde  (cytosol)
   Genes: B770_RS0100510
   Rhea 30854; KEGG R02568; MetaNetX MNXR99460

2. Phosphomannomutase, EC 5.4.2.8
   D-Mannose 1-phosphate <-> D-Mannose 6-phosphate  (cytosol)
   Genes: B770_RS0118830 or B770_RS0112845
   Rhea 11143; KEGG R01818; MetaNetX MNXR101729

3. Mannose-6-Phosphate Isomerase, EC 5.3.1.8
   D-Mannose 6-phosphate <-> D-Fructose 6-phosphate  (cytosol)
   Genes: B770_RS0118315
   KEGG R01819; MetaNetX MNXR101382